Sphingolipid metabolism in Escherichia coli B088
Subsystem of AGORA2 Escherichia coli B088, a genome-scale metabolic model of Escherichia coli B088, version 2.01. It holds 10 reactions and 6 genes.

- N-Acetyl-D-galactosaminyl-1,4-beta-N-acetylneuraminyl-2,3-alpha-D- galactosyl-1,4-beta-D-glucosylceramide + H2O <=> N-acetylneuraminate + GA2 in the cytosol. N-Acetyl-D-galactosaminyl-(N-acetylneuraminyl)-D-galactosyl-D-glucosylceramide Hydrolase, encoded by WP_000871517.1.
- beta-D-Galactosyl-1,4-beta-D-glucosylceramide + N-acetylneuraminate <=> alpha-N-acetylneuraminosyl-(2->3)-beta-D-galactosyl-(1->4)-beta-D-glucosylceramide(1-) + H2O in the cytosol. (N-Acetylneuraminyl)-D-galactosyl-D-glucosylceramide hydrolase, encoded by WP_000871517.1.
- beta-D-Galactosyl-1,4-beta-D-glucosylceramide + H2O <=> D-Galactose + D-glucosyl-N-acylsphingosine in the cytosol. beta-D-Galactosyl-1,4-beta-D-glucosylceramide galactohydrolase, encoded by ECCG_RS21765.
- beta-D-Galactosyl-1,4-beta-D-glucosylceramide + H2O <=> beta D-Galactose + D-glucosyl-N-acylsphingosine in the cytosol. beta-D-Galactosyl-1,4-beta-D-glucosylceramide galactohydrolase, encoded by ECCG_RS21765.
- N-acetylneuraminosyl-D-galactosyl-N-acetyl-D-galactosaminyl-(N-acetylneuraminosyl)-D-galactosyl-D-glucosylceramide dianion + H2O => N-acetylneuraminate + ganglioside GM1 in the cytosol. Sialidase, Cytosol (Neu2), encoded by WP_000871517.1.
- H+ + Palmitoyl-CoA (n-C16:0CoA) + L-serine => (2S)-1-hydroxy-3-oxooctadecan-2-aminium + CO2 + CoA in the cytosol. Serine C-Palmitoyltransferase (EC 2.3.1.50), encoded by WP_000184885.1. KEGG R01281; MetaNetX MNXR104347.
- N-methylethanolaminium phosphate(1-) + S-Adenosyl-L-methionine <=> Phosphodimethylethanolamine + S-Adenosyl-L-homocysteine + 2 H+ in the cytosol. S-Adenosyl-L-Methionine:Methylethanolamine Phosphate N-Methyltransferase (EC 2.1.1.103), encoded by WP_000139042.1. KEGG R06868; MetaNetX MNXR105385.
- Phosphodimethylethanolamine + S-Adenosyl-L-methionine <=> S-Adenosyl-L-homocysteine + choline phosphate(1-) in the cytosol. S-Adenosyl-L-Methionine:Phosphodimethylethanolamine N-Methyltransferase (EC 2.1.1.103), encoded by WP_000139042.1. KEGG R06869; MetaNetX MNXR105386.
- H2O + sphingomyelin betaine => choline phosphate(1-) + N-acylsphingosine + H+ in the cytosol. Sphingomyelin Phosphodiesterase (EC 3.1.4.12), encoded by ECCG_RS01735.
- N-acylsphingosine + Phosphatidylcholine => diglyceride + sphingomyelin betaine in the cytosol. Sphingomyelin Synthase (Homo Sapiens), encoded by WP_000461661.1. MetaNetX MNXR104453.

Genes: WP_000871517.1, ECCG_RS21765, ECCG_RS01735, WP_000184885.1, WP_000461661.1, WP_000139042.1